One subsystem of Path2Models BMID000000140745, a genome-scale metabolic model of Vibrio cholerae serotype O1 (strain MJ-1236): 3 reactions and 4 genes.
The model assigns no subsystems; reactions are grouped by the KEGG pathway of their KEGG reaction, so a group may be only a fragment of its pathway. Arrows are two-way because the pipeline did not curate directions.

1. L-lysine carboxy-lyase (cadaverine-forming), EC 4.1.1.18
   H(+) + L-lysinium(1+) <-> CO(2) + cadaverine  (intracellular)
   Genes: VCD_001340
   KEGG R00462

2. L-Phenylalanine:2-oxoglutarate aminotransferase, EC 2.6.1.1, 2.6.1.24, 2.6.1.42, 2.6.1.5, 2.6.1.57, 2.6.1.58, 2.6.1.60, 2.6.1.7, 2.6.1.9
   2-oxoglutarate + L-phenylalanine <-> keto-phenylpyruvate + L-glutamate  (intracellular)
   Genes: VCD_003058 or VCD_003208 or VCD_000814
   KEGG R00694

3. L-phenylalanine:pyruvate aminotransferase, EC 2.6.1.58
   pyruvate + L-phenylalanine <-> keto-phenylpyruvate + L-alanine zwitterion  (intracellular)
   Genes: VCD_000814 or VCD_003058 or VCD_003208
   KEGG R00692

Subsystem: Tropane, piperidine and pyridine alkaloid biosynthesis